Organism: Escherichia coli O157:H7 str. EC4115
Category: Metabolite Pathway / Metabolic
Propagated by homology from SMP0002064

Summary
Allantoin can be degraded in anaerobic conditions. The first step involves allantoin being degraded by an allantoinase resulting in an allantoate. This compound in turn is metabolized by reacting with water and 2 hydrogen ions through an allantoate amidohydrolase resulting in the release of a carbon dioxide, ammonium and an S-ureidoglycine. The latter compund is further degrades through a S-ureidoglycine aminohydrolase resulting in the release of an ammonium and an S-ureidoglycolate. S-ureidoglycolate can be metabolized into oxalurate by two different reactions. The first reactions involves a NAD driven ureidoglycolate dehydrogenase resulting in the release of a hydrogen ion , an NADH and a oxalurate. On the other hand S-ureidoglycolate can react with NADP resulting in the release of an NADPH, a hydroge ion and an oxalurate. It is hypothesized that oxalurate can interact with a phosphate and release a a carbamoyl phosphate and an oxamate. The carbamoyl phosphate can be further degraded by reacting with an ADP, and a hydrogen ion through a carbamate kinase resulting in the release of an ammonium , ATP and carbon dioxide

References
PMID 10601204, PMID 9278503, PMID 16738553, PMID 2644189

Pathway: Allantoin Degradation (Anaerobic) (SMP0501643)